L-tryptophan biosynthesis in an organism or community that the file does not name
Subsystem of filtered-Reactions.tbl (DriesClose/Validation-PaRMMoSaHN), a genome-scale metabolic model of an organism or community that the file does not name. It holds 5 reactions and 5 genes.

reaction | equation | compartment | EC | gene rule | PMID
L-serine hydro-lyase (adding indole; L-tryptophan-forming) | L-Serine + indol => H2O + L-Tryptophan | cytosol | 4.2.1.20 | KMAKEL_14875 | -
chorismate pyruvate-lyase (amino-accepting; anthranilate-forming) | NH3 + Chorismate => Pyruvate + H+ + H2O + Anthranilate | cytosol | 4.1.3.27 | KMAKEL_14850 and KMAKEL_14855 | -
N-(5-Phospho-D-ribosyl)anthranilate:pyrophosphate phosphoribosyl-transferase | PRPP + Anthranilate => H+ + PPi + N-5-phosphoribosyl-anthranilate | cytosol | 2.4.2.18 | KMAKEL_14860 | -
Chorismate pyruvate-lyase (amino-accepting) | L-Glutamine + Chorismate => Pyruvate + H+ + L-Glutamate + Anthranilate | cytosol | 4.1.3.27 | KMAKEL_14850 and KMAKEL_14855 | -
1-(2-Carboxyphenylamino)-1-deoxy-D-ribulose-5-phosphate carboxy-lyase(cyclizing) | H+ + 1-(2-carboxyphenylamino)-1-deoxyribulose 5-phosphate => CO2 + H2O + Indoleglycerol phosphate | cytosol | 4.1.1.48 | KMAKEL_14865 | -

Genes: KMAKEL_14875, KMAKEL_14850, KMAKEL_14855, KMAKEL_14860, KMAKEL_14865